Arginine biosynthesis - Aeromonas sp. 1805
KEGG pathway aerz00220
Organism: Aeromonas sp. 1805 (Prokaryotes > Bacteria > other Gammaproteobacteria > Aeromonas)
The steps and any description are KEGG's general ones. This genome's genes are matched to them by orthology.
Class: Metabolism > Amino acid metabolism

## Ornithine biosynthesis, glutamate => ornithine (module M00028, complete in this genome)
1) L-Glutamate => N-Acetyl-L-glutamate. Acetyl-CoA + L-Glutamate <=> CoA + N-Acetyl-L-glutamate (R00259, EC 2.3.1.1). Catalysed by amino-acid N-acetyltransferase: E5E96_20575.
2) N-Acetyl-L-glutamate => N-Acetyl-L-glutamate 5-phosphate. ATP + N-Acetyl-L-glutamate <=> ADP + N-Acetyl-L-glutamate 5-phosphate (R02649, EC 2.7.2.8). Catalysed by acetylglutamate kinase: argB (E5E96_10250).
3) N-Acetyl-L-glutamate 5-phosphate => N-Acetyl-L-glutamate 5-semialdehyde. N-Acetyl-L-glutamate 5-semialdehyde + Orthophosphate + NADP+ <=> N-Acetyl-L-glutamate 5-phosphate + NADPH + H+ (R03443, EC 1.2.1.38). Catalysed by N-acetyl-gamma-glutamyl-phosphate reductase: argC (E5E96_10245).
4) N-Acetyl-L-glutamate 5-semialdehyde => N-Acetylornithine. N-Acetylornithine + 2-Oxoglutarate <=> N-Acetyl-L-glutamate 5-semialdehyde + L-Glutamate (R02283, EC 2.6.1.11). Catalysed by acetylornithine/N-succinyldiaminopimelate aminotransferase: E5E96_01410.
5) N-Acetylornithine => L-Ornithine. N-Acetylornithine + H2O <=> Acetate + L-Ornithine (R00669, EC 3.5.1.16). Catalysed by acetylornithine deacetylase: argE (E5E96_10240).

## Arginine biosynthesis, ornithine => arginine (module M00844, complete in this genome)
1) Carbamoyl phosphate + L-Ornithine => L-Citrulline. Carbamoyl phosphate + L-Ornithine <=> Orthophosphate + L-Citrulline (R01398, EC 2.1.3.3). Catalysed by ornithine carbamoyltransferase: argF (E5E96_06265), E5E96_10255.
2) L-Citrulline + L-Aspartate => N-(L-Arginino)succinate. ATP + L-Citrulline + L-Aspartate <=> AMP + Diphosphate + N-(L-Arginino)succinate (R01954, EC 6.3.4.5). Catalysed by argininosuccinate synthase: E5E96_10260.
3) N-(L-Arginino)succinate => L-Arginine + Fumarate. N-(L-Arginino)succinate <=> Fumarate + L-Arginine (R01086, EC 4.3.2.1). Catalysed by argininosuccinate lyase: argH (E5E96_10265).

## Ornithine-ammonia cycle (module M00978, partly present)
1) Ammonia => L-Glutamine. ATP + L-Glutamate + Ammonia <=> ADP + Orthophosphate + L-Glutamine (R00253, EC 6.3.1.2). Catalysed by glutamine synthetase: E5E96_06510, E5E96_08600.
2) L-Glutamine => Carbamoyl phosphate. 2 ATP + L-Glutamine + HCO3- + H2O <=> 2 ADP + Orthophosphate + L-Glutamate + Carbamoyl phosphate (R00575, EC 6.3.5.5). Catalysed by carbamoyl-phosphate synthase large subunit: carB (E5E96_21885); carbamoyl-phosphate synthase small subunit: carA (E5E96_21890).
3) Carbamoyl phosphate => L-Citrulline. Reaction R01398 (argF, E5E96_10255), as in step 1 of module M00844.
4) L-Citrulline => N-(L-Arginino)succinate. Reaction R01954 (E5E96_10260), as in step 2 of module M00844.
5) N-(L-Arginino)succinate => L-Arginine. Reaction R01086 (argH), as in step 3 of module M00844.
6) L-Arginine => CO2 + Ammonia. Reaction R13308. No gene is listed for this step.

## Further reactions
- N-Acetyl-L-citrulline => L-Citrulline. N-Acetyl-L-citrulline + H2O <=> Acetate + L-Citrulline (R09107, EC 3.5.1.16). Catalysed by acetylornithine deacetylase: argE.
- L-Glutamate <=> Ammonia. L-Glutamate + NAD+ + H2O <=> 2-Oxoglutarate + Ammonia + NADH + H+ (R00243, EC 1.4.1.2). Catalysed by glutamate dehydrogenase: E5E96_18490.
- Ammonia <=> Carbamoyl phosphate. ATP + Ammonia + HCO3- <=> ADP + Carbamoyl phosphate + H2O (R00150, EC 2.7.2.2). Catalysed by carbamate kinase: arcC (E5E96_06270), arcC (E5E96_19170).
- L-Glutamate <=> Ammonia. L-Glutamate + NADP+ + H2O <=> 2-Oxoglutarate + Ammonia + NADPH + H+ (R00248, EC 1.4.1.4). Catalysed by glutamate dehydrogenase (NADP+): E5E96_15730.
- L-Arginine <=> L-Citrulline. L-Arginine + H2O <=> L-Citrulline + Ammonia (R00552, EC 3.5.3.6). Catalysed by arginine deiminase: arcA (E5E96_06275).
- L-Glutamine => Ammonia. L-Glutamine + H2O <=> L-Glutamate + Ammonia (R00256, EC 3.5.1.2, 6.3.5.5). Catalysed by glutaminase: glsB (E5E96_02885); carbamoyl-phosphate synthase large subunit: carB; carbamoyl-phosphate synthase small subunit: carA.
- 2-Oxoglutarate => L-Glutamate. L-Alanine + 2-Oxoglutarate <=> Pyruvate + L-Glutamate (R00258, EC 2.6.1.2). Catalysed by alanine-synthesizing transaminase: E5E96_20845.
- 2-Oxoglutarate => L-Glutamate. L-Aspartate + 2-Oxoglutarate <=> Oxaloacetate + L-Glutamate (R00355, EC 2.6.1.1). Catalysed by aspartate aminotransferase: E5E96_15575.

## Modules complete in this genome
- Ornithine biosynthesis, glutamate => ornithine (M00028)
- Arginine biosynthesis, ornithine => arginine (M00844)
